Reactions with no subsystem in Komagataella phaffii GS115 (part 36 of 129)
Subsystem of modelPP_PHO (edkerk/pcSecYeastSpecies), a genome-scale metabolic model of Komagataella phaffii GS115. It holds 18092 reactions and 849 genes.

6113. PAS_chr2-2_0481_degradation_misfolding_c
   PAS_chr2-2_0481_misfolding => PAS_chr2-2_0481_subunit  (cytoplasm)

6114. r_PAS_chr2-2_0481_subunit_degradation
   439 H2O + 439 ATP + PAS_chr2-2_0481_subunit => 439 H+ + 439 Phosphate + 12 L-Glutamine + 21 L-Glutamate + 439 ADP + 8 L-Methionine + 33 L-Serine + 26 L-Alanine + 16 L-Aspartate + 34 Glycine + 19 L-Asparagine + 11 L-Arginine + 11 L-Phenylalanine + 12 L-Lysine + 18 L-Tyrosine + 23 L-Threonine + L-Cysteine + 31 L-Leucine + 4 L-Histidine + 27 L-Valine + 14 L-Proline + 18 L-Isoleucine  (cytoplasm)

6115. PAS chr2-2 0481 OG M1 M8 GLNG Golgi N linked glycosylation I sec Och1p complex (PAS_chr2-2_0481_GLNG_Golgi_N_linked_glycosylation_I_sec_Och1p_complex)
   3 GDP-D-mannose + PAS_chr2-2_0481_OG_M1_M8 => 3 GDP + PAS_chr2-2_0481_OG_M1_M8_GNG_G1  (Golgi)

6116. PAS chr2-2 0481 OG M1 M8 GLNG Golgi N linked glycosylation II sec MPOLI complex (PAS_chr2-2_0481_GLNG_Golgi_N_linked_glycosylation_II_sec_MPOLI_complex)
   5.4 GDP-D-mannose + PAS_chr2-2_0481_OG_M1_M8_GNG_G1 => 5.4 GDP + PAS_chr2-2_0481_OG_M1_M8_GNG_G2  (Golgi)

6117. PAS chr2-2 0481 OG M1 M8 GLNG Golgi N linked glycosylation III sec MPoLII complex (PAS_chr2-2_0481_GLNG_Golgi_N_linked_glycosylation_III_sec_MPoLII_complex)
   18 GDP-D-mannose + PAS_chr2-2_0481_OG_M1_M8_GNG_G2 => 18 GDP + PAS_chr2-2_0481_OG_M1_M8_GNG_G3  (Golgi)

6118. PAS chr2-2 0481 OG M1 M8 GLNG Golgi N linked glycosylation II sec Mnn2pA complex (PAS_chr2-2_0481_GLNG_Golgi_N_linked_glycosylation_II_sec_Mnn2pA_complex)
   0.6 GDP-D-mannose + PAS_chr2-2_0481_OG_M1_M8_GNG_G3 => 0.6 GDP + PAS_chr2-2_0481_OG_M1_M8_GNG_G4  (Golgi)

6119. PAS chr2-2 0481 OG M1 M8 GNG G4 GLOG Golgi O linked manosylation I sec KTR complex (PAS_chr2-2_0481_GLOG_Golgi_O_linked_manosylation_I_sec_KTR_complex)
   2 GDP-D-mannose + PAS_chr2-2_0481_OG_M1_M8_GNG_G4 => 2 GDP + PAS_chr2-2_0481_OG_M1_M8_GNG_G4_GOG_G1  (Golgi)

6120. PAS_chr2-2_0481_OG_M1_M8_GNG_G4_GOG_G1 Mature (PAS_chr2-2_0481_Mature)
   PAS_chr2-2_0481_OG_M1_M8_GNG_G4_GOG_G1 => PAS_chr2-2_0481_OG_M1_M8_GNG_G4_GOG_G1_mature  (Golgi)

6121. PAS chr2-2 0481 OG M1 M8 GLNG Golgi N linked glycosylation II sec Mnn2pB complex (PAS_chr2-2_0481_GLNG_Golgi_N_linked_glycosylation_II_sec_Mnn2pB_complex)
   0.6 GDP-D-mannose + PAS_chr2-2_0481_OG_M1_M8_GNG_G3 => 0.6 GDP + PAS_chr2-2_0481_OG_M1_M8_GNG_G4  (Golgi)

6122. PAS chr2-2 0481 OG M1 M8 GLNG Golgi N linked glycosylation II sec Mnn2pC complex (PAS_chr2-2_0481_GLNG_Golgi_N_linked_glycosylation_II_sec_Mnn2pC_complex)
   0.6 GDP-D-mannose + PAS_chr2-2_0481_OG_M1_M8_GNG_G3 => 0.6 GDP + PAS_chr2-2_0481_OG_M1_M8_GNG_G4  (Golgi)

6123. PAS_chr2-2_0492 folding into m (PAS_chr2-2_0492_folding_m)
   PAS_chr2-2_0492_peptide => PAS_chr2-2_0492_folding  (mitochondrion)

6124. PAS_chr2-2_0492 Misfolding (PAS_chr2-2_0492_misfold_m)
   PAS_chr2-2_0492_folding => PAS_chr2-2_0492_misfolding  (mitochondrion)

6125. PAS_chr2-2_0492 Misfolding (PAS_chr2-2_0492_degradation_misfolding_m)
   PAS_chr2-2_0492_misfolding => PAS_chr2-2_0492_subunit  (mitochondrion)

6126. PAS_chr2-2_0494 folding into n (PAS_chr2-2_0494_folding_n)
   PAS_chr2-2_0494_peptide => PAS_chr2-2_0494_folding  (nucleus)

6127. PAS_chr2-2_0494 Misfolding (PAS_chr2-2_0494_misfold_n)
   PAS_chr2-2_0494_folding => PAS_chr2-2_0494_misfolding  (nucleus)

6128. PAS_chr2-2_0494 Misfolding (PAS_chr2-2_0494_degradation_misfolding_n)
   PAS_chr2-2_0494_misfolding => PAS_chr2-2_0494_subunit  (nucleus)

6129. PAS_chr2-2_0496 folding into m (PAS_chr2-2_0496_folding_m)
   PAS_chr2-2_0496_peptide => PAS_chr2-2_0496_folding  (mitochondrion)

6130. PAS_chr2-2_0496 Misfolding (PAS_chr2-2_0496_misfold_m)
   PAS_chr2-2_0496_folding => PAS_chr2-2_0496_misfolding  (mitochondrion)

6131. PAS_chr2-2_0496 Misfolding (PAS_chr2-2_0496_degradation_misfolding_m)
   PAS_chr2-2_0496_misfolding => PAS_chr2-2_0496_subunit  (mitochondrion)

6132. PAS_chr3_0018_degradation_misfolding_c
   PAS_chr3_0018_misfolding => PAS_chr3_0018_subunit  (cytoplasm)

6133. r_PAS_chr3_0018_subunit_degradation
   739 H2O + 739 ATP + PAS_chr3_0018_subunit => 739 H+ + 739 Phosphate + 15 L-Glutamine + 28 L-Glutamate + 739 ADP + 10 L-Methionine + 39 L-Serine + 51 L-Alanine + 11 L-Aspartate + 44 Glycine + 25 L-Asparagine + 22 L-Arginine + 12 L-Tryptophan + 37 L-Phenylalanine + 23 L-Lysine + 29 L-Tyrosine + 30 L-Threonine + 6 L-Cysteine + 55 L-Leucine + 6 L-Histidine + 47 L-Valine + 26 L-Proline + 54 L-Isoleucine  (cytoplasm)

6134. PAS chr3 0018 OG M1 M8 GLNG Golgi N linked glycosylation I sec Och1p complex (PAS_chr3_0018_GLNG_Golgi_N_linked_glycosylation_I_sec_Och1p_complex)
   GDP-D-mannose + PAS_chr3_0018_OG_M1_M8 => GDP + PAS_chr3_0018_OG_M1_M8_GNG_G1  (Golgi)

6135. PAS chr3 0018 OG M1 M8 GLNG Golgi N linked glycosylation II sec MPOLI complex (PAS_chr3_0018_GLNG_Golgi_N_linked_glycosylation_II_sec_MPOLI_complex)
   1.8 GDP-D-mannose + PAS_chr3_0018_OG_M1_M8_GNG_G1 => 1.8 GDP + PAS_chr3_0018_OG_M1_M8_GNG_G2  (Golgi)

6136. PAS chr3 0018 OG M1 M8 GLNG Golgi N linked glycosylation III sec MPoLII complex (PAS_chr3_0018_GLNG_Golgi_N_linked_glycosylation_III_sec_MPoLII_complex)
   6 GDP-D-mannose + PAS_chr3_0018_OG_M1_M8_GNG_G2 => 6 GDP + PAS_chr3_0018_OG_M1_M8_GNG_G3  (Golgi)

6137. PAS chr3 0018 OG M1 M8 GLNG Golgi N linked glycosylation II sec Mnn2pA complex (PAS_chr3_0018_GLNG_Golgi_N_linked_glycosylation_II_sec_Mnn2pA_complex)
   0.2 GDP-D-mannose + PAS_chr3_0018_OG_M1_M8_GNG_G3 => 0.2 GDP + PAS_chr3_0018_OG_M1_M8_GNG_G4  (Golgi)

6138. PAS chr3 0018 OG M1 M8 GNG G4 GLOG Golgi O linked manosylation I sec KTR complex (PAS_chr3_0018_GLOG_Golgi_O_linked_manosylation_I_sec_KTR_complex)
   6 GDP-D-mannose + PAS_chr3_0018_OG_M1_M8_GNG_G4 => 6 GDP + PAS_chr3_0018_OG_M1_M8_GNG_G4_GOG_G1  (Golgi)

6139. PAS_chr3_0018_OG_M1_M8_GNG_G4_GOG_G1 Mature (PAS_chr3_0018_Mature)
   PAS_chr3_0018_OG_M1_M8_GNG_G4_GOG_G1 => PAS_chr3_0018_OG_M1_M8_GNG_G4_GOG_G1_mature  (Golgi)

6140. PAS chr3 0018 OG M1 M8 GLNG Golgi N linked glycosylation II sec Mnn2pB complex (PAS_chr3_0018_GLNG_Golgi_N_linked_glycosylation_II_sec_Mnn2pB_complex)
   0.2 GDP-D-mannose + PAS_chr3_0018_OG_M1_M8_GNG_G3 => 0.2 GDP + PAS_chr3_0018_OG_M1_M8_GNG_G4  (Golgi)

6141. PAS chr3 0018 OG M1 M8 GLNG Golgi N linked glycosylation II sec Mnn2pC complex (PAS_chr3_0018_GLNG_Golgi_N_linked_glycosylation_II_sec_Mnn2pC_complex)
   0.2 GDP-D-mannose + PAS_chr3_0018_OG_M1_M8_GNG_G3 => 0.2 GDP + PAS_chr3_0018_OG_M1_M8_GNG_G4  (Golgi)

6142. PAS_chr3_0022_degradation_misfolding_c
   PAS_chr3_0022_misfolding => PAS_chr3_0022_subunit  (cytoplasm)

6143. r_PAS_chr3_0022_subunit_degradation
   781 H2O + 781 ATP + PAS_chr3_0022_subunit => 781 H+ + 781 Phosphate + 11 L-Glutamine + 22 L-Glutamate + 781 ADP + 7 L-Methionine + 63 L-Serine + 47 L-Alanine + 17 L-Aspartate + 49 Glycine + 25 L-Asparagine + 24 L-Arginine + 21 L-Tryptophan + 47 L-Phenylalanine + 20 L-Lysine + 30 L-Tyrosine + 33 L-Threonine + 9 L-Cysteine + 53 L-Leucine + 5 L-Histidine + 50 L-Valine + 25 L-Proline + 44 L-Isoleucine  (cytoplasm)

6144. PAS chr3 0022 OG M1 M8 GLNG Golgi N linked glycosylation I sec Och1p complex (PAS_chr3_0022_GLNG_Golgi_N_linked_glycosylation_I_sec_Och1p_complex)
   2 GDP-D-mannose + PAS_chr3_0022_OG_M1_M8 => 2 GDP + PAS_chr3_0022_OG_M1_M8_GNG_G1  (Golgi)

6145. PAS chr3 0022 OG M1 M8 GLNG Golgi N linked glycosylation II sec MPOLI complex (PAS_chr3_0022_GLNG_Golgi_N_linked_glycosylation_II_sec_MPOLI_complex)
   3.6 GDP-D-mannose + PAS_chr3_0022_OG_M1_M8_GNG_G1 => 3.6 GDP + PAS_chr3_0022_OG_M1_M8_GNG_G2  (Golgi)

6146. PAS chr3 0022 OG M1 M8 GLNG Golgi N linked glycosylation III sec MPoLII complex (PAS_chr3_0022_GLNG_Golgi_N_linked_glycosylation_III_sec_MPoLII_complex)
   12 GDP-D-mannose + PAS_chr3_0022_OG_M1_M8_GNG_G2 => 12 GDP + PAS_chr3_0022_OG_M1_M8_GNG_G3  (Golgi)

6147. PAS chr3 0022 OG M1 M8 GLNG Golgi N linked glycosylation II sec Mnn2pA complex (PAS_chr3_0022_GLNG_Golgi_N_linked_glycosylation_II_sec_Mnn2pA_complex)
   0.4 GDP-D-mannose + PAS_chr3_0022_OG_M1_M8_GNG_G3 => 0.4 GDP + PAS_chr3_0022_OG_M1_M8_GNG_G4  (Golgi)

6148. PAS chr3 0022 OG M1 M8 GNG G4 GLOG Golgi O linked manosylation I sec KTR complex (PAS_chr3_0022_GLOG_Golgi_O_linked_manosylation_I_sec_KTR_complex)
   2 GDP-D-mannose + PAS_chr3_0022_OG_M1_M8_GNG_G4 => 2 GDP + PAS_chr3_0022_OG_M1_M8_GNG_G4_GOG_G1  (Golgi)

6149. PAS_chr3_0022_OG_M1_M8_GNG_G4_GOG_G1 Mature (PAS_chr3_0022_Mature)
   PAS_chr3_0022_OG_M1_M8_GNG_G4_GOG_G1 => PAS_chr3_0022_OG_M1_M8_GNG_G4_GOG_G1_mature  (Golgi)

6150. PAS chr3 0022 OG M1 M8 GLNG Golgi N linked glycosylation II sec Mnn2pB complex (PAS_chr3_0022_GLNG_Golgi_N_linked_glycosylation_II_sec_Mnn2pB_complex)
   0.4 GDP-D-mannose + PAS_chr3_0022_OG_M1_M8_GNG_G3 => 0.4 GDP + PAS_chr3_0022_OG_M1_M8_GNG_G4  (Golgi)

6151. PAS chr3 0022 OG M1 M8 GLNG Golgi N linked glycosylation II sec Mnn2pC complex (PAS_chr3_0022_GLNG_Golgi_N_linked_glycosylation_II_sec_Mnn2pC_complex)
   0.4 GDP-D-mannose + PAS_chr3_0022_OG_M1_M8_GNG_G3 => 0.4 GDP + PAS_chr3_0022_OG_M1_M8_GNG_G4  (Golgi)

6152. PAS_chr3_0024_degradation_misfolding_c
   PAS_chr3_0024_misfolding => PAS_chr3_0024_subunit  (cytoplasm)

6153. r_PAS_chr3_0024_subunit_degradation
   860 H2O + 860 ATP + PAS_chr3_0024_subunit => 860 H+ + 860 Phosphate + 13 L-Glutamine + 30 L-Glutamate + 860 ADP + 21 L-Methionine + 56 L-Serine + 50 L-Alanine + 18 L-Aspartate + 57 Glycine + 20 L-Asparagine + 19 L-Arginine + 15 L-Tryptophan + 42 L-Phenylalanine + 26 L-Lysine + 33 L-Tyrosine + 44 L-Threonine + 12 L-Cysteine + 70 L-Leucine + 9 L-Histidine + 52 L-Valine + 21 L-Proline + 55 L-Isoleucine  (cytoplasm)

6154. PAS chr3 0024 M8 GLNG Golgi N linked glycosylation I sec Och1p complex (PAS_chr3_0024_GLNG_Golgi_N_linked_glycosylation_I_sec_Och1p_complex)
   2 GDP-D-mannose + PAS_chr3_0024_M8 => 2 GDP + PAS_chr3_0024_M8_GNG_G1  (Golgi)

6155. PAS chr3 0024 M8 GLNG Golgi N linked glycosylation II sec MPOLI complex (PAS_chr3_0024_GLNG_Golgi_N_linked_glycosylation_II_sec_MPOLI_complex)
   3.6 GDP-D-mannose + PAS_chr3_0024_M8_GNG_G1 => 3.6 GDP + PAS_chr3_0024_M8_GNG_G2  (Golgi)

6156. PAS chr3 0024 M8 GLNG Golgi N linked glycosylation III sec MPoLII complex (PAS_chr3_0024_GLNG_Golgi_N_linked_glycosylation_III_sec_MPoLII_complex)
   12 GDP-D-mannose + PAS_chr3_0024_M8_GNG_G2 => 12 GDP + PAS_chr3_0024_M8_GNG_G3  (Golgi)

6157. PAS chr3 0024 M8 GLNG Golgi N linked glycosylation II sec Mnn2pA complex (PAS_chr3_0024_GLNG_Golgi_N_linked_glycosylation_II_sec_Mnn2pA_complex)
   0.4 GDP-D-mannose + PAS_chr3_0024_M8_GNG_G3 => 0.4 GDP + PAS_chr3_0024_M8_GNG_G4  (Golgi)

6158. PAS_chr3_0024_M8_GNG_G4 Mature (PAS_chr3_0024_Mature)
   PAS_chr3_0024_M8_GNG_G4 => PAS_chr3_0024_M8_GNG_G4_mature  (Golgi)

6159. PAS chr3 0024 M8 GLNG Golgi N linked glycosylation II sec Mnn2pB complex (PAS_chr3_0024_GLNG_Golgi_N_linked_glycosylation_II_sec_Mnn2pB_complex)
   0.4 GDP-D-mannose + PAS_chr3_0024_M8_GNG_G3 => 0.4 GDP + PAS_chr3_0024_M8_GNG_G4  (Golgi)

6160. PAS chr3 0024 M8 GLNG Golgi N linked glycosylation II sec Mnn2pC complex (PAS_chr3_0024_GLNG_Golgi_N_linked_glycosylation_II_sec_Mnn2pC_complex)
   0.4 GDP-D-mannose + PAS_chr3_0024_M8_GNG_G3 => 0.4 GDP + PAS_chr3_0024_M8_GNG_G4  (Golgi)

6161. PAS_chr3_0036_degradation_misfolding_c
   PAS_chr3_0036_misfolding => PAS_chr3_0036_subunit  (cytoplasm)

6162. r_PAS_chr3_0036_subunit_degradation
   335 H2O + 335 ATP + PAS_chr3_0036_subunit => 335 H+ + 335 Phosphate + 10 L-Glutamine + 15 L-Glutamate + 335 ADP + 6 L-Methionine + 22 L-Serine + 24 L-Alanine + 3 L-Aspartate + 25 Glycine + 6 L-Asparagine + 11 L-Arginine + 5 L-Tryptophan + 15 L-Phenylalanine + 17 L-Lysine + 9 L-Tyrosine + 17 L-Threonine + 3 L-Cysteine + 28 L-Leucine + 3 L-Histidine + 17 L-Valine + 9 L-Proline + 14 L-Isoleucine  (cytoplasm)

6163. PAS chr3 0036 M8 GLNG Golgi N linked glycosylation I sec Och1p complex (PAS_chr3_0036_GLNG_Golgi_N_linked_glycosylation_I_sec_Och1p_complex)
   2 GDP-D-mannose + PAS_chr3_0036_M8 => 2 GDP + PAS_chr3_0036_M8_GNG_G1  (Golgi)

6164. PAS chr3 0036 M8 GLNG Golgi N linked glycosylation II sec MPOLI complex (PAS_chr3_0036_GLNG_Golgi_N_linked_glycosylation_II_sec_MPOLI_complex)
   3.6 GDP-D-mannose + PAS_chr3_0036_M8_GNG_G1 => 3.6 GDP + PAS_chr3_0036_M8_GNG_G2  (Golgi)

6165. PAS chr3 0036 M8 GLNG Golgi N linked glycosylation III sec MPoLII complex (PAS_chr3_0036_GLNG_Golgi_N_linked_glycosylation_III_sec_MPoLII_complex)
   12 GDP-D-mannose + PAS_chr3_0036_M8_GNG_G2 => 12 GDP + PAS_chr3_0036_M8_GNG_G3  (Golgi)

6166. PAS chr3 0036 M8 GLNG Golgi N linked glycosylation II sec Mnn2pA complex (PAS_chr3_0036_GLNG_Golgi_N_linked_glycosylation_II_sec_Mnn2pA_complex)
   0.4 GDP-D-mannose + PAS_chr3_0036_M8_GNG_G3 => 0.4 GDP + PAS_chr3_0036_M8_GNG_G4  (Golgi)

6167. PAS_chr3_0036_M8_GNG_G4 Mature (PAS_chr3_0036_Mature)
   PAS_chr3_0036_M8_GNG_G4 => PAS_chr3_0036_M8_GNG_G4_mature  (Golgi)

6168. PAS chr3 0036 M8 GLNG Golgi N linked glycosylation II sec Mnn2pB complex (PAS_chr3_0036_GLNG_Golgi_N_linked_glycosylation_II_sec_Mnn2pB_complex)
   0.4 GDP-D-mannose + PAS_chr3_0036_M8_GNG_G3 => 0.4 GDP + PAS_chr3_0036_M8_GNG_G4  (Golgi)

6169. PAS chr3 0036 M8 GLNG Golgi N linked glycosylation II sec Mnn2pC complex (PAS_chr3_0036_GLNG_Golgi_N_linked_glycosylation_II_sec_Mnn2pC_complex)
   0.4 GDP-D-mannose + PAS_chr3_0036_M8_GNG_G3 => 0.4 GDP + PAS_chr3_0036_M8_GNG_G4  (Golgi)

6170. PAS_chr3_0037 folding into m (PAS_chr3_0037_folding_m)
   PAS_chr3_0037_peptide => PAS_chr3_0037_folding  (mitochondrion)

6171. PAS_chr3_0037 Misfolding (PAS_chr3_0037_misfold_m)
   PAS_chr3_0037_folding => PAS_chr3_0037_misfolding  (mitochondrion)

6172. PAS_chr3_0037 Misfolding (PAS_chr3_0037_degradation_misfolding_m)
   PAS_chr3_0037_misfolding => PAS_chr3_0037_subunit  (mitochondrion)

6173. PAS chr3 0040 ERAD misfold sec Kar2p complex (PAS_chr3_0040_misfold_ERAD_sec_Kar2p_complex)
   7 ATP + 7 H2O + PAS_chr3_0040 => 7 ADP + 7 Phosphate + 7 H+ + PAS_chr3_0040_misf  (endoplasmic reticulum)

6174. PAS_chr3_0040_ERAD2B
   PAS_chr3_0040_misf => PAS_chr3_0040_misf_G1  (endoplasmic reticulum)

6175. PAS_chr3_0040_ER no real function3 (PAS_chr3_0040_ERAD3B)
   PAS_chr3_0040_misf_G1 => PAS_chr3_0040_misf_G2  (endoplasmic reticulum)

6176. PAS_chr3_0040_ER no real function4 (PAS_chr3_0040_ERAD4B)
   PAS_chr3_0040_misf_G2 => PAS_chr3_0040_misf_G3  (endoplasmic reticulum)

6177. PAS chr3 0040 GPImisfoldII (PAS_chr3_0040_ERAD5B)
   PAS_chr3_0040_misf_G3 => PAS_chr3_0040_misf_G4  (endoplasmic reticulum)

6178. PAS_chr3_0040_Survaliancecplx formation of misfoled protein_Yos9p_Hrd3p_Hrd1p_Usa1p_Der1p (PAS_chr3_0040_ERADL_sec_Ubc6p_Ubc7p_Yos9p_Hrd1p_Hrd3p_Der1p_Usa1p_complex)
   PAS_chr3_0040_misf_G4 => PAS_chr3_0040_misf_G5  (endoplasmic reticulum)

6179. PAS_chr3_0040_cycle_accumulation
   PAS_chr3_0040_misf => PAS_chr3_0040_misf2  (endoplasmic reticulum)

6180. PAS chr3 0040 cycle accumulation sec acc kar2p complex (PAS_chr3_0040_cycle_accumulation_sec_acc_Kar2p_complex)
   70 ATP + 70 H2O + PAS_chr3_0040_misf2 => 70 ADP + 70 Phosphate + 70 H+ + PAS_chr3_0040_misfolding_acc  (endoplasmic reticulum)

6181. PAS chr3 0040 ERAD sec Dsk2p Rad23p Uba1p complex (PAS_chr3_0040_ERAD7C_sec_Dsk2p_Rad23p_Uba1p_complex)
   PAS_chr3_0040_misf_G6 => PAS_chr3_0040_misfolding  (cytoplasm)

6182. PAS_chr3_0040_degradation_misfolding_c
   PAS_chr3_0040_misfolding => PAS_chr3_0040_subunit  (cytoplasm)

6183. r_PAS_chr3_0040_subunit_degradation
   354 H2O + 354 ATP + PAS_chr3_0040_subunit => 354 H+ + 354 Phosphate + 10 L-Glutamine + 12 L-Glutamate + 354 ADP + 6 L-Methionine + 18 L-Serine + 17 L-Alanine + 8 L-Aspartate + 26 Glycine + 10 L-Asparagine + 11 L-Arginine + 5 L-Tryptophan + 14 L-Phenylalanine + 20 L-Lysine + 9 L-Tyrosine + 21 L-Threonine + 2 L-Cysteine + 29 L-Leucine + L-Histidine + 30 L-Valine + 11 L-Proline + 14 L-Isoleucine  (cytoplasm)

6184. PAS_chr3_0040_s_COPII_normal_ERGL1A_sec_Sec12p_Sar1p_Sec23p_Sec24p_Erv29p_Bet1p_Bos1p_complex Pre budding complex forming for soluble proteins (PAS_chr3_0040_COPII_normal_ERGL1A_sec_Sec12p_Sar1p_Sec23p_Sec24p_Erv29p_Bet1p_Bos1p_complex)
   H2O + GTP + PAS_chr3_0040 => Phosphate + H+ + GDP + PAS_chr3_0040_COP_coated  (endoplasmic reticulum)

6185. PAS_chr3_0040_s_COPII_normal_ERGL1A_sec_Sec12p_Sar1p_Shl23p_Lst1p_Erv29p_Bet1p_Bos1p_complex Pre budding complex forming for soluble proteins (PAS_chr3_0040_COPII_normal_ERGL1A_sec_Sec12p_Sar1p_Shl23p_Lst1p_Erv29p_Bet1p_Bos1p_complex)
   H2O + GTP + PAS_chr3_0040 => Phosphate + H+ + GDP + PAS_chr3_0040_COP_coated  (endoplasmic reticulum)

6186. PAS_chr3_0040 Mature (PAS_chr3_0040_Mature)
   PAS_chr3_0040 => PAS_chr3_0040_mature  (Golgi)

6187. PAS_chr3_0053_degradation_misfolding_c
   PAS_chr3_0053_misfolding => PAS_chr3_0053_subunit  (cytoplasm)

6188. r_PAS_chr3_0053_subunit_degradation
   380 H2O + 380 ATP + PAS_chr3_0053_subunit => 380 H+ + 380 Phosphate + 9 L-Glutamine + 15 L-Glutamate + 380 ADP + 6 L-Methionine + 11 L-Serine + 28 L-Alanine + 9 L-Aspartate + 12 Glycine + 6 L-Asparagine + 10 L-Arginine + 14 L-Tryptophan + 27 L-Phenylalanine + 20 L-Lysine + 16 L-Tyrosine + 16 L-Threonine + 4 L-Cysteine + 31 L-Leucine + 19 L-Histidine + 12 L-Valine + 15 L-Proline + 14 L-Isoleucine  (cytoplasm)

6189. PAS chr3 0053 OG M1 M8 GLNG Golgi N linked glycosylation I sec Och1p complex (PAS_chr3_0053_GLNG_Golgi_N_linked_glycosylation_I_sec_Och1p_complex)
   GDP-D-mannose + PAS_chr3_0053_OG_M1_M8 => GDP + PAS_chr3_0053_OG_M1_M8_GNG_G1  (Golgi)

6190. PAS chr3 0053 OG M1 M8 GLNG Golgi N linked glycosylation II sec MPOLI complex (PAS_chr3_0053_GLNG_Golgi_N_linked_glycosylation_II_sec_MPOLI_complex)
   1.8 GDP-D-mannose + PAS_chr3_0053_OG_M1_M8_GNG_G1 => 1.8 GDP + PAS_chr3_0053_OG_M1_M8_GNG_G2  (Golgi)

6191. PAS chr3 0053 OG M1 M8 GLNG Golgi N linked glycosylation III sec MPoLII complex (PAS_chr3_0053_GLNG_Golgi_N_linked_glycosylation_III_sec_MPoLII_complex)
   6 GDP-D-mannose + PAS_chr3_0053_OG_M1_M8_GNG_G2 => 6 GDP + PAS_chr3_0053_OG_M1_M8_GNG_G3  (Golgi)

6192. PAS chr3 0053 OG M1 M8 GLNG Golgi N linked glycosylation II sec Mnn2pA complex (PAS_chr3_0053_GLNG_Golgi_N_linked_glycosylation_II_sec_Mnn2pA_complex)
   0.2 GDP-D-mannose + PAS_chr3_0053_OG_M1_M8_GNG_G3 => 0.2 GDP + PAS_chr3_0053_OG_M1_M8_GNG_G4  (Golgi)

6193. PAS chr3 0053 OG M1 M8 GNG G4 GLOG Golgi O linked manosylation I sec KTR complex (PAS_chr3_0053_GLOG_Golgi_O_linked_manosylation_I_sec_KTR_complex)
   2 GDP-D-mannose + PAS_chr3_0053_OG_M1_M8_GNG_G4 => 2 GDP + PAS_chr3_0053_OG_M1_M8_GNG_G4_GOG_G1  (Golgi)

6194. PAS_chr3_0053_OG_M1_M8_GNG_G4_GOG_G1 Mature (PAS_chr3_0053_Mature)
   PAS_chr3_0053_OG_M1_M8_GNG_G4_GOG_G1 => PAS_chr3_0053_OG_M1_M8_GNG_G4_GOG_G1_mature  (Golgi)

6195. PAS chr3 0053 OG M1 M8 GLNG Golgi N linked glycosylation II sec Mnn2pB complex (PAS_chr3_0053_GLNG_Golgi_N_linked_glycosylation_II_sec_Mnn2pB_complex)
   0.2 GDP-D-mannose + PAS_chr3_0053_OG_M1_M8_GNG_G3 => 0.2 GDP + PAS_chr3_0053_OG_M1_M8_GNG_G4  (Golgi)

6196. PAS chr3 0053 OG M1 M8 GLNG Golgi N linked glycosylation II sec Mnn2pC complex (PAS_chr3_0053_GLNG_Golgi_N_linked_glycosylation_II_sec_Mnn2pC_complex)
   0.2 GDP-D-mannose + PAS_chr3_0053_OG_M1_M8_GNG_G3 => 0.2 GDP + PAS_chr3_0053_OG_M1_M8_GNG_G4  (Golgi)

6197. PAS_chr3_0053_OG_M1_M8_GNG_G4_GOG_G1_mature_GLER3_final demand (PAS_chr3_0053_GLER3_Final_demand)
   PAS_chr3_0053_mature => PAS_chr3_0053_folding  (endoplasmic reticulum)

6198. PAS_chr3_0058 folding into m (PAS_chr3_0058_folding_m)
   PAS_chr3_0058_peptide => PAS_chr3_0058_folding  (mitochondrion)

6199. PAS_chr3_0058 Misfolding (PAS_chr3_0058_misfold_m)
   PAS_chr3_0058_folding => PAS_chr3_0058_misfolding  (mitochondrion)

6200. PAS_chr3_0058 Misfolding (PAS_chr3_0058_degradation_misfolding_m)
   PAS_chr3_0058_misfolding => PAS_chr3_0058_subunit  (mitochondrion)

6201. PAS_chr3_0059 folding into m (PAS_chr3_0059_folding_m)
   PAS_chr3_0059_peptide => PAS_chr3_0059_folding  (mitochondrion)

6202. PAS_chr3_0059 Misfolding (PAS_chr3_0059_misfold_m)
   PAS_chr3_0059_folding => PAS_chr3_0059_misfolding  (mitochondrion)

6203. PAS_chr3_0059 Misfolding (PAS_chr3_0059_degradation_misfolding_m)
   PAS_chr3_0059_misfolding => PAS_chr3_0059_subunit  (mitochondrion)

6204. PAS_chr3_0069 folding into m (PAS_chr3_0069_folding_m)
   PAS_chr3_0069_peptide => PAS_chr3_0069_folding  (mitochondrion)

6205. PAS_chr3_0069 Misfolding (PAS_chr3_0069_misfold_m)
   PAS_chr3_0069_folding => PAS_chr3_0069_misfolding  (mitochondrion)

6206. PAS_chr3_0069 Misfolding (PAS_chr3_0069_degradation_misfolding_m)
   PAS_chr3_0069_misfolding => PAS_chr3_0069_subunit  (mitochondrion)

6207. PAS chr3 0072 ERAD misfold sec Kar2p complex (PAS_chr3_0072_misfold_ERAD_sec_Kar2p_complex)
   7 ATP + 7 H2O + PAS_chr3_0072 => 7 ADP + 7 Phosphate + 7 H+ + PAS_chr3_0072_misf  (endoplasmic reticulum)

6208. PAS_chr3_0072_ERAD2B
   PAS_chr3_0072_misf => PAS_chr3_0072_misf_G1  (endoplasmic reticulum)

6209. PAS_chr3_0072_ER no real function3 (PAS_chr3_0072_ERAD3B)
   PAS_chr3_0072_misf_G1 => PAS_chr3_0072_misf_G2  (endoplasmic reticulum)

6210. PAS_chr3_0072_ER no real function4 (PAS_chr3_0072_ERAD4B)
   PAS_chr3_0072_misf_G2 => PAS_chr3_0072_misf_G3  (endoplasmic reticulum)

6211. PAS chr3 0072 GPImisfoldII (PAS_chr3_0072_ERAD5B)
   PAS_chr3_0072_misf_G3 => PAS_chr3_0072_misf_G4  (endoplasmic reticulum)

6212. PAS chr3 0072 sec Ubc6p Ubc7p Hrd1p Hrd3p Der1p complex (PAS_chr3_0072_ERADM_sec_Ubc6p_Ubc7p_Hrd1p_Hrd3p_Der1p_complex)
   PAS_chr3_0072_misf_G4 => PAS_chr3_0072_misf_G5  (endoplasmic reticulum)

6213. PAS_chr3_0072_ERADM2_sec_Ubc6p_Ubc7p_Doa10p_complex
   PAS_chr3_0072_misf_G4 => PAS_chr3_0072_misf_G5  (endoplasmic reticulum)

6214. PAS_chr3_0072_cycle_accumulation
   PAS_chr3_0072_misf => PAS_chr3_0072_misf2  (endoplasmic reticulum)

6215. PAS chr3 0072 cycle accumulation sec acc kar2p complex (PAS_chr3_0072_cycle_accumulation_sec_acc_Kar2p_complex)
   70 ATP + 70 H2O + PAS_chr3_0072_misf2 => 70 ADP + 70 Phosphate + 70 H+ + PAS_chr3_0072_misfolding_acc  (endoplasmic reticulum)

6216. PAS chr3 0072 ERAD sec Dsk2p Rad23p Uba1p complex (PAS_chr3_0072_ERAD7C_sec_Dsk2p_Rad23p_Uba1p_complex)
   PAS_chr3_0072_misf_G6 => PAS_chr3_0072_misfolding  (cytoplasm)

6217. PAS_chr3_0072_degradation_misfolding_c
   PAS_chr3_0072_misfolding => PAS_chr3_0072_subunit  (cytoplasm)

6218. r_PAS_chr3_0072_subunit_degradation
   361 H2O + 361 ATP + PAS_chr3_0072_subunit => 361 H+ + 361 Phosphate + 7 L-Glutamine + 10 L-Glutamate + 361 ADP + 4 L-Methionine + 31 L-Serine + 15 L-Alanine + 13 L-Aspartate + 13 Glycine + 13 L-Asparagine + 9 L-Arginine + 5 L-Tryptophan + 17 L-Phenylalanine + 15 L-Lysine + 13 L-Tyrosine + 16 L-Threonine + 4 L-Cysteine + 40 L-Leucine + 6 L-Histidine + 26 L-Valine + 9 L-Proline + 13 L-Isoleucine  (cytoplasm)

6219. PAS_chr3_0072_COPII_TransM_ERGL1B_sec_Sec12p_Sar1p_Sec23p_Sec24p_Bet1p_Bos1p_complex Pre budding complex forming for soluble proteins (PAS_chr3_0072_COPII_TransM_ERGL1B_sec_Sec12p_Sar1p_Sec23p_Sec24p_Bet1p_Bos1p_complex)
   H2O + GTP + PAS_chr3_0072 => Phosphate + H+ + GDP + PAS_chr3_0072_COP_coated  (endoplasmic reticulum)

6220. PAS_chr3_0072_COPII_TransM_ERGL1B_sec_Sec12p_Sar1p_Shl23p_Lst1p_Bet1p_Bos1p_complex Pre budding complex forming for soluble proteins (PAS_chr3_0072_COPII_TransM_ERGL1B_sec_Sec12p_Sar1p_Shl23p_Lst1p_Bet1p_Bos1p_complex)
   H2O + GTP + PAS_chr3_0072 => Phosphate + H+ + GDP + PAS_chr3_0072_COP_coated  (endoplasmic reticulum)

6221. PAS_chr3_0072 Mature (PAS_chr3_0072_Mature)
   PAS_chr3_0072 => PAS_chr3_0072_mature  (Golgi)

6222. PAS_chr3_0073_degradation_misfolding_c
   PAS_chr3_0073_misfolding => PAS_chr3_0073_subunit  (cytoplasm)

6223. r_PAS_chr3_0073_subunit_degradation
   960 H2O + 960 ATP + PAS_chr3_0073_subunit => 960 H+ + 960 Phosphate + 24 L-Glutamine + 54 L-Glutamate + 960 ADP + 13 L-Methionine + 74 L-Serine + 48 L-Alanine + 40 L-Aspartate + 41 Glycine + 26 L-Asparagine + 51 L-Arginine + 5 L-Tryptophan + 39 L-Phenylalanine + 53 L-Lysine + 23 L-Tyrosine + 37 L-Threonine + 7 L-Cysteine + 67 L-Leucine + 13 L-Histidine + 44 L-Valine + 30 L-Proline + 51 L-Isoleucine  (cytoplasm)

6224. PAS chr3 0073 OG M1 GLOG Golgi O linked manosylation I sec KTR complex (PAS_chr3_0073_GLOG_Golgi_O_linked_manosylation_I_sec_KTR_complex)
   2 GDP-D-mannose + PAS_chr3_0073_OG_M1 => 2 GDP + PAS_chr3_0073_OG_M1_GOG_G1  (Golgi)

6225. PAS_chr3_0073_OG_M1_GOG_G1 Mature (PAS_chr3_0073_Mature)
   PAS_chr3_0073_OG_M1_GOG_G1 => PAS_chr3_0073_OG_M1_GOG_G1_mature  (Golgi)

6226. PAS_chr3_0099_degradation_misfolding_c
   PAS_chr3_0099_misfolding => PAS_chr3_0099_subunit  (cytoplasm)

6227. r_PAS_chr3_0099_subunit_degradation
   474 H2O + 474 ATP + PAS_chr3_0099_subunit => 474 H+ + 474 Phosphate + 12 L-Glutamine + 19 L-Glutamate + 474 ADP + 6 L-Methionine + 37 L-Serine + 27 L-Alanine + 12 L-Aspartate + 25 Glycine + 18 L-Asparagine + 16 L-Arginine + 2 L-Tryptophan + 15 L-Phenylalanine + 27 L-Lysine + 13 L-Tyrosine + 26 L-Threonine + 45 L-Leucine + 3 L-Histidine + 23 L-Valine + 15 L-Proline + 25 L-Isoleucine  (cytoplasm)

6228. PAS chr3 0099 OG M1 GLOG Golgi O linked manosylation I sec KTR complex (PAS_chr3_0099_GLOG_Golgi_O_linked_manosylation_I_sec_KTR_complex)
   4 GDP-D-mannose + PAS_chr3_0099_OG_M1 => 4 GDP + PAS_chr3_0099_OG_M1_GOG_G1  (Golgi)

6229. PAS_chr3_0099_OG_M1_GOG_G1 Mature (PAS_chr3_0099_Mature)
   PAS_chr3_0099_OG_M1_GOG_G1 => PAS_chr3_0099_OG_M1_GOG_G1_mature  (Golgi)

6230. PAS_chr3_0100 folding into m (PAS_chr3_0100_folding_m)
   PAS_chr3_0100_peptide => PAS_chr3_0100_folding  (mitochondrion)

6231. PAS_chr3_0100 Misfolding (PAS_chr3_0100_misfold_m)
   PAS_chr3_0100_folding => PAS_chr3_0100_misfolding  (mitochondrion)

6232. PAS_chr3_0100 Misfolding (PAS_chr3_0100_degradation_misfolding_m)
   PAS_chr3_0100_misfolding => PAS_chr3_0100_subunit  (mitochondrion)

6233. PAS_chr3_0104 folding into m (PAS_chr3_0104_folding_m)
   PAS_chr3_0104_peptide => PAS_chr3_0104_folding  (mitochondrion)

6234. PAS_chr3_0104 Misfolding (PAS_chr3_0104_misfold_m)
   PAS_chr3_0104_folding => PAS_chr3_0104_misfolding  (mitochondrion)

6235. PAS_chr3_0104 Misfolding (PAS_chr3_0104_degradation_misfolding_m)
   PAS_chr3_0104_misfolding => PAS_chr3_0104_subunit  (mitochondrion)

6236. PAS_chr3_0107_degradation_misfolding_c
   PAS_chr3_0107_misfolding => PAS_chr3_0107_subunit  (cytoplasm)

6237. r_PAS_chr3_0107_subunit_degradation
   614 H2O + 614 ATP + PAS_chr3_0107_subunit => 614 H+ + 614 Phosphate + 22 L-Glutamine + 25 L-Glutamate + 614 ADP + 13 L-Methionine + 42 L-Serine + 25 L-Alanine + 30 L-Aspartate + 30 Glycine + 23 L-Asparagine + 12 L-Arginine + 8 L-Tryptophan + 27 L-Phenylalanine + 39 L-Lysine + 27 L-Tyrosine + 26 L-Threonine + 4 L-Cysteine + 47 L-Leucine + 8 L-Histidine + 28 L-Valine + 24 L-Proline + 14 L-Isoleucine  (cytoplasm)

6238. PAS chr3 0107 OG M1 GLOG Golgi O linked manosylation I sec KTR complex (PAS_chr3_0107_GLOG_Golgi_O_linked_manosylation_I_sec_KTR_complex)
   2 GDP-D-mannose + PAS_chr3_0107_OG_M1 => 2 GDP + PAS_chr3_0107_OG_M1_GOG_G1  (Golgi)

6239. PAS_chr3_0107_OG_M1_GOG_G1 Mature (PAS_chr3_0107_Mature)
   PAS_chr3_0107_OG_M1_GOG_G1 => PAS_chr3_0107_OG_M1_GOG_G1_mature  (Golgi)

6240. PAS_chr3_0124_degradation_misfolding_c
   PAS_chr3_0124_misfolding => PAS_chr3_0124_subunit  (cytoplasm)

6241. r_PAS_chr3_0124_subunit_degradation
   612 H2O + 612 ATP + PAS_chr3_0124_subunit => 612 H+ + 612 Phosphate + 11 L-Glutamine + 26 L-Glutamate + 612 ADP + 10 L-Methionine + 24 L-Serine + 33 L-Alanine + 33 L-Aspartate + 31 Glycine + 21 L-Asparagine + 22 L-Arginine + 5 L-Tryptophan + 19 L-Phenylalanine + 32 L-Lysine + 21 L-Tyrosine + 20 L-Threonine + 8 L-Cysteine + 60 L-Leucine + 9 L-Histidine + 35 L-Valine + 22 L-Proline + 30 L-Isoleucine  (cytoplasm)

6242. PAS chr3 0124 OG M1 M8 GLNG Golgi N linked glycosylation I sec Och1p complex (PAS_chr3_0124_GLNG_Golgi_N_linked_glycosylation_I_sec_Och1p_complex)
   2 GDP-D-mannose + PAS_chr3_0124_OG_M1_M8 => 2 GDP + PAS_chr3_0124_OG_M1_M8_GNG_G1  (Golgi)

6243. PAS chr3 0124 OG M1 M8 GLNG Golgi N linked glycosylation II sec MPOLI complex (PAS_chr3_0124_GLNG_Golgi_N_linked_glycosylation_II_sec_MPOLI_complex)
   3.6 GDP-D-mannose + PAS_chr3_0124_OG_M1_M8_GNG_G1 => 3.6 GDP + PAS_chr3_0124_OG_M1_M8_GNG_G2  (Golgi)

6244. PAS chr3 0124 OG M1 M8 GLNG Golgi N linked glycosylation III sec MPoLII complex (PAS_chr3_0124_GLNG_Golgi_N_linked_glycosylation_III_sec_MPoLII_complex)
   12 GDP-D-mannose + PAS_chr3_0124_OG_M1_M8_GNG_G2 => 12 GDP + PAS_chr3_0124_OG_M1_M8_GNG_G3  (Golgi)

6245. PAS chr3 0124 OG M1 M8 GLNG Golgi N linked glycosylation II sec Mnn2pA complex (PAS_chr3_0124_GLNG_Golgi_N_linked_glycosylation_II_sec_Mnn2pA_complex)
   0.4 GDP-D-mannose + PAS_chr3_0124_OG_M1_M8_GNG_G3 => 0.4 GDP + PAS_chr3_0124_OG_M1_M8_GNG_G4  (Golgi)

6246. PAS chr3 0124 OG M1 M8 GNG G4 GLOG Golgi O linked manosylation I sec KTR complex (PAS_chr3_0124_GLOG_Golgi_O_linked_manosylation_I_sec_KTR_complex)
   2 GDP-D-mannose + PAS_chr3_0124_OG_M1_M8_GNG_G4 => 2 GDP + PAS_chr3_0124_OG_M1_M8_GNG_G4_GOG_G1  (Golgi)

6247. PAS_chr3_0124_OG_M1_M8_GNG_G4_GOG_G1 Mature (PAS_chr3_0124_Mature)
   PAS_chr3_0124_OG_M1_M8_GNG_G4_GOG_G1 => PAS_chr3_0124_OG_M1_M8_GNG_G4_GOG_G1_mature  (Golgi)

6248. PAS chr3 0124 OG M1 M8 GLNG Golgi N linked glycosylation II sec Mnn2pB complex (PAS_chr3_0124_GLNG_Golgi_N_linked_glycosylation_II_sec_Mnn2pB_complex)
   0.4 GDP-D-mannose + PAS_chr3_0124_OG_M1_M8_GNG_G3 => 0.4 GDP + PAS_chr3_0124_OG_M1_M8_GNG_G4  (Golgi)

6249. PAS chr3 0124 OG M1 M8 GLNG Golgi N linked glycosylation II sec Mnn2pC complex (PAS_chr3_0124_GLNG_Golgi_N_linked_glycosylation_II_sec_Mnn2pC_complex)
   0.4 GDP-D-mannose + PAS_chr3_0124_OG_M1_M8_GNG_G3 => 0.4 GDP + PAS_chr3_0124_OG_M1_M8_GNG_G4  (Golgi)

6250. PAS_chr3_0141 folding into vm (PAS_chr3_0141_folding_vm)
   PAS_chr3_0141_peptide => PAS_chr3_0141_folding  (vacuolar membrane)

6251. PAS_chr3_0141 Misfolding (PAS_chr3_0141_misfold_vm)
   PAS_chr3_0141_folding => PAS_chr3_0141_misfolding  (vacuolar membrane)

6252. PAS_chr3_0141 Misfolding (PAS_chr3_0141_degradation_misfolding_vm)
   PAS_chr3_0141_misfolding => PAS_chr3_0141_subunit  (vacuolar membrane)

6253. PAS_chr3_0157 folding into n (PAS_chr3_0157_folding_n)
   PAS_chr3_0157_peptide => PAS_chr3_0157_folding  (nucleus)

6254. PAS_chr3_0157 Misfolding (PAS_chr3_0157_misfold_n)
   PAS_chr3_0157_folding => PAS_chr3_0157_misfolding  (nucleus)

6255. PAS_chr3_0157 Misfolding (PAS_chr3_0157_degradation_misfolding_n)
   PAS_chr3_0157_misfolding => PAS_chr3_0157_subunit  (nucleus)

6256. PAS_chr3_0169 folding into m (PAS_chr3_0169_folding_m)
   PAS_chr3_0169_peptide => PAS_chr3_0169_folding  (mitochondrion)

6257. PAS_chr3_0169 Misfolding (PAS_chr3_0169_misfold_m)
   PAS_chr3_0169_folding => PAS_chr3_0169_misfolding  (mitochondrion)

6258. PAS_chr3_0169 Misfolding (PAS_chr3_0169_degradation_misfolding_m)
   PAS_chr3_0169_misfolding => PAS_chr3_0169_subunit  (mitochondrion)

6259. PAS_chr3_0176 folding into m (PAS_chr3_0176_folding_m)
   PAS_chr3_0176_peptide => PAS_chr3_0176_folding  (mitochondrion)

6260. PAS_chr3_0176 Misfolding (PAS_chr3_0176_misfold_m)
   PAS_chr3_0176_folding => PAS_chr3_0176_misfolding  (mitochondrion)

6261. PAS_chr3_0176 Misfolding (PAS_chr3_0176_degradation_misfolding_m)
   PAS_chr3_0176_misfolding => PAS_chr3_0176_subunit  (mitochondrion)

6262. PAS chr3 0177 ERAD misfold sec Kar2p complex (PAS_chr3_0177_misfold_ERAD_sec_Kar2p_complex)
   7 ATP + 7 H2O + PAS_chr3_0177 => 7 ADP + 7 Phosphate + 7 H+ + PAS_chr3_0177_misf  (endoplasmic reticulum)

6263. PAS_chr3_0177_ERAD2B
   PAS_chr3_0177_misf => PAS_chr3_0177_misf_G1  (endoplasmic reticulum)

6264. PAS_chr3_0177_ER no real function3 (PAS_chr3_0177_ERAD3B)
   PAS_chr3_0177_misf_G1 => PAS_chr3_0177_misf_G2  (endoplasmic reticulum)

6265. PAS_chr3_0177_ER no real function4 (PAS_chr3_0177_ERAD4B)
   PAS_chr3_0177_misf_G2 => PAS_chr3_0177_misf_G3  (endoplasmic reticulum)

6266. PAS chr3 0177 GPImisfoldII (PAS_chr3_0177_ERAD5B)
   PAS_chr3_0177_misf_G3 => PAS_chr3_0177_misf_G4  (endoplasmic reticulum)

6267. PAS_chr3_0177_Survaliancecplx formation of misfoled protein_Yos9p_Hrd3p_Hrd1p_Usa1p_Der1p (PAS_chr3_0177_ERADL_sec_Ubc6p_Ubc7p_Yos9p_Hrd1p_Hrd3p_Der1p_Usa1p_complex)
   PAS_chr3_0177_misf_G4 => PAS_chr3_0177_misf_G5  (endoplasmic reticulum)

6268. PAS_chr3_0177_cycle_accumulation
   PAS_chr3_0177_misf => PAS_chr3_0177_misf2  (endoplasmic reticulum)

6269. PAS chr3 0177 cycle accumulation sec acc kar2p complex (PAS_chr3_0177_cycle_accumulation_sec_acc_Kar2p_complex)
   70 ATP + 70 H2O + PAS_chr3_0177_misf2 => 70 ADP + 70 Phosphate + 70 H+ + PAS_chr3_0177_misfolding_acc  (endoplasmic reticulum)

6270. PAS chr3 0177 ERAD sec Dsk2p Rad23p Uba1p complex (PAS_chr3_0177_ERAD7C_sec_Dsk2p_Rad23p_Uba1p_complex)
   PAS_chr3_0177_misf_G6 => PAS_chr3_0177_misfolding  (cytoplasm)

6271. PAS_chr3_0177_degradation_misfolding_c
   PAS_chr3_0177_misfolding => PAS_chr3_0177_subunit  (cytoplasm)

6272. r_PAS_chr3_0177_subunit_degradation
   353 H2O + 353 ATP + PAS_chr3_0177_subunit => 353 H+ + 353 Phosphate + 8 L-Glutamine + 7 L-Glutamate + 353 ADP + 7 L-Methionine + 19 L-Serine + 30 L-Alanine + 10 L-Aspartate + 28 Glycine + 7 L-Asparagine + 10 L-Arginine + L-Tryptophan + 13 L-Phenylalanine + 22 L-Lysine + 8 L-Tyrosine + 20 L-Threonine + 2 L-Cysteine + 31 L-Leucine + 26 L-Valine + 11 L-Proline + 13 L-Isoleucine  (cytoplasm)

6273. PAS_chr3_0177_s_COPII_normal_ERGL1A_sec_Sec12p_Sar1p_Sec23p_Sec24p_Erv29p_Bet1p_Bos1p_complex Pre budding complex forming for soluble proteins (PAS_chr3_0177_COPII_normal_ERGL1A_sec_Sec12p_Sar1p_Sec23p_Sec24p_Erv29p_Bet1p_Bos1p_complex)
   H2O + GTP + PAS_chr3_0177 => Phosphate + H+ + GDP + PAS_chr3_0177_COP_coated  (endoplasmic reticulum)

6274. PAS_chr3_0177_s_COPII_normal_ERGL1A_sec_Sec12p_Sar1p_Shl23p_Lst1p_Erv29p_Bet1p_Bos1p_complex Pre budding complex forming for soluble proteins (PAS_chr3_0177_COPII_normal_ERGL1A_sec_Sec12p_Sar1p_Shl23p_Lst1p_Erv29p_Bet1p_Bos1p_complex)
   H2O + GTP + PAS_chr3_0177 => Phosphate + H+ + GDP + PAS_chr3_0177_COP_coated  (endoplasmic reticulum)

6275. PAS_chr3_0177 Mature (PAS_chr3_0177_Mature)
   PAS_chr3_0177 => PAS_chr3_0177_mature  (Golgi)

6276. PAS_chr3_0181 folding into m (PAS_chr3_0181_folding_m)
   PAS_chr3_0181_peptide => PAS_chr3_0181_folding  (mitochondrion)

6277. PAS_chr3_0181 Misfolding (PAS_chr3_0181_misfold_m)
   PAS_chr3_0181_folding => PAS_chr3_0181_misfolding  (mitochondrion)

6278. PAS_chr3_0181 Misfolding (PAS_chr3_0181_degradation_misfolding_m)
   PAS_chr3_0181_misfolding => PAS_chr3_0181_subunit  (mitochondrion)

6279. PAS_chr3_0184_degradation_misfolding_c
   PAS_chr3_0184_misfolding => PAS_chr3_0184_subunit  (cytoplasm)

6280. r_PAS_chr3_0184_subunit_degradation
   617 H2O + 617 ATP + PAS_chr3_0184_subunit => 617 H+ + 617 Phosphate + 28 L-Glutamine + 28 L-Glutamate + 617 ADP + 10 L-Methionine + 39 L-Serine + 24 L-Alanine + 26 L-Aspartate + 28 Glycine + 31 L-Asparagine + 14 L-Arginine + 3 L-Tryptophan + 20 L-Phenylalanine + 42 L-Lysine + 28 L-Tyrosine + 23 L-Threonine + 6 L-Cysteine + 32 L-Leucine + 12 L-Histidine + 33 L-Valine + 23 L-Proline + 26 L-Isoleucine  (cytoplasm)

6281. PAS chr3 0184 OG M1 M8 GLNG Golgi N linked glycosylation I sec Och1p complex (PAS_chr3_0184_GLNG_Golgi_N_linked_glycosylation_I_sec_Och1p_complex)
   GDP-D-mannose + PAS_chr3_0184_OG_M1_M8 => GDP + PAS_chr3_0184_OG_M1_M8_GNG_G1  (Golgi)

6282. PAS chr3 0184 OG M1 M8 GLNG Golgi N linked glycosylation II sec MPOLI complex (PAS_chr3_0184_GLNG_Golgi_N_linked_glycosylation_II_sec_MPOLI_complex)
   1.8 GDP-D-mannose + PAS_chr3_0184_OG_M1_M8_GNG_G1 => 1.8 GDP + PAS_chr3_0184_OG_M1_M8_GNG_G2  (Golgi)

6283. PAS chr3 0184 OG M1 M8 GLNG Golgi N linked glycosylation III sec MPoLII complex (PAS_chr3_0184_GLNG_Golgi_N_linked_glycosylation_III_sec_MPoLII_complex)
   6 GDP-D-mannose + PAS_chr3_0184_OG_M1_M8_GNG_G2 => 6 GDP + PAS_chr3_0184_OG_M1_M8_GNG_G3  (Golgi)

6284. PAS chr3 0184 OG M1 M8 GLNG Golgi N linked glycosylation II sec Mnn2pA complex (PAS_chr3_0184_GLNG_Golgi_N_linked_glycosylation_II_sec_Mnn2pA_complex)
   0.2 GDP-D-mannose + PAS_chr3_0184_OG_M1_M8_GNG_G3 => 0.2 GDP + PAS_chr3_0184_OG_M1_M8_GNG_G4  (Golgi)

6285. PAS chr3 0184 OG M1 M8 GNG G4 GLOG Golgi O linked manosylation I sec KTR complex (PAS_chr3_0184_GLOG_Golgi_O_linked_manosylation_I_sec_KTR_complex)
   2 GDP-D-mannose + PAS_chr3_0184_OG_M1_M8_GNG_G4 => 2 GDP + PAS_chr3_0184_OG_M1_M8_GNG_G4_GOG_G1  (Golgi)

6286. PAS_chr3_0184_OG_M1_M8_GNG_G4_GOG_G1 Mature (PAS_chr3_0184_Mature)
   PAS_chr3_0184_OG_M1_M8_GNG_G4_GOG_G1 => PAS_chr3_0184_OG_M1_M8_GNG_G4_GOG_G1_mature  (Golgi)

6287. PAS chr3 0184 OG M1 M8 GLNG Golgi N linked glycosylation II sec Mnn2pB complex (PAS_chr3_0184_GLNG_Golgi_N_linked_glycosylation_II_sec_Mnn2pB_complex)
   0.2 GDP-D-mannose + PAS_chr3_0184_OG_M1_M8_GNG_G3 => 0.2 GDP + PAS_chr3_0184_OG_M1_M8_GNG_G4  (Golgi)

6288. PAS chr3 0184 OG M1 M8 GLNG Golgi N linked glycosylation II sec Mnn2pC complex (PAS_chr3_0184_GLNG_Golgi_N_linked_glycosylation_II_sec_Mnn2pC_complex)
   0.2 GDP-D-mannose + PAS_chr3_0184_OG_M1_M8_GNG_G3 => 0.2 GDP + PAS_chr3_0184_OG_M1_M8_GNG_G4  (Golgi)

6289. PAS chr3 0198 ERAD misfold sec Kar2p complex (PAS_chr3_0198_misfold_ERAD_sec_Kar2p_complex)
   7 ATP + 7 H2O + PAS_chr3_0198 => 7 ADP + 7 Phosphate + 7 H+ + PAS_chr3_0198_misf  (endoplasmic reticulum)

6290. PAS_chr3_0198_ERAD2B
   PAS_chr3_0198_misf => PAS_chr3_0198_misf_G1  (endoplasmic reticulum)

6291. PAS_chr3_0198_ER no real function3 (PAS_chr3_0198_ERAD3B)
   PAS_chr3_0198_misf_G1 => PAS_chr3_0198_misf_G2  (endoplasmic reticulum)

6292. PAS_chr3_0198_ER no real function4 (PAS_chr3_0198_ERAD4B)
   PAS_chr3_0198_misf_G2 => PAS_chr3_0198_misf_G3  (endoplasmic reticulum)

6293. PAS chr3 0198 GPImisfoldII (PAS_chr3_0198_ERAD5B)
   PAS_chr3_0198_misf_G3 => PAS_chr3_0198_misf_G4  (endoplasmic reticulum)

6294. PAS chr3 0198 sec Ubc6p Ubc7p Hrd1p Hrd3p Der1p complex (PAS_chr3_0198_ERADM_sec_Ubc6p_Ubc7p_Hrd1p_Hrd3p_Der1p_complex)
   PAS_chr3_0198_misf_G4 => PAS_chr3_0198_misf_G5  (endoplasmic reticulum)

6295. PAS_chr3_0198_ERADM2_sec_Ubc6p_Ubc7p_Doa10p_complex
   PAS_chr3_0198_misf_G4 => PAS_chr3_0198_misf_G5  (endoplasmic reticulum)